AGORA2 Streptococcus agalactiae STIR CD 21: Galactose metabolism
Organism: Streptococcus agalactiae STIR CD 21
8 reactions and 12 genes.

1. 2-dehydro-3-deoxy-6-phosphogalactonate aldolase (DDPGALA), EC 4.1.2.21
   2-Dehydro-3-deoxy-D-galactonate 6-phosphate <=> Glyceraldehyde 3-phosphate + Pyruvate  (cytosol)
   Genes: WP_000358074.1 or SAG0125_RS121530

2. Tagatose-bisphosphate aldolase (TGBPA), EC 4.1.2.40
   D-Tagatose 1,6-biphosphate <=> Dihydroxyacetone phosphate + Glyceraldehyde 3-phosphate  (cytosol)
   Genes: SAG0125_RS115540

3. galactose-6-phosphate isomerase (GAL6PI), EC 5.3.1.26
   6-Phospho-D-galactose <=> D-Tagatose 6-phosphate  (cytosol)
   Genes: SAG0125_RS115525 or SAG0125_RS115530

4. Galactokinase (GALK), EC 2.7.1.6
   ATP + D-Galactose => ADP + D-galactopyranose 1-phosphate + H+  (cytosol)

5. Galactose-1-Phosphate Uridylyltransferase (GALT), EC 2.7.7.10, 2.7.7.64
   D-galactopyranose 1-phosphate + H+ + UTP <=> Diphosphate + UDP-D-galactose(2-)  (cytosol)
   Genes: SAG0125_RS114900 or WP_000978442.1 or SAG0125_RS117620

6. UDPglucose 4-Epimerase (UDPG4E), EC 5.1.3.2
   UDPglucose <=> UDP-D-galactose(2-)  (cytosol)
   Genes: SAG0125_RS115565 or SAG0125_RS117625

7. UDPglucose-Hexose-1-Phosphate Uridylyltransferase (UGLT), EC 2.7.7.12
   D-galactopyranose 1-phosphate + UDPglucose <=> D-Glucose 1-phosphate + UDP-D-galactose(2-)  (cytosol)

8. UTP-Glucose-1-Phosphate Uridylyltransferase (GALU), EC 2.7.7.9
   D-Glucose 1-phosphate + H+ + UTP <=> Diphosphate + UDPglucose  (cytosol)
   Genes: WP_000868274.1 or SAG0125_RS117965